A KEGG organism pathway
Organism: Brucella abortus NCTC 10505 (Prokaryotes > Bacteria > Alphaproteobacteria > Brucella)
The steps and any description are KEGG's general ones. This genome's genes are matched to them by orthology.

Reactions
* Geranylgeranyl diphosphate => Prephytoene diphosphate. 2 Geranylgeranyl diphosphate <=> Diphosphate + Prephytoene diphosphate (R02065, EC 2.5.1.32). Catalysed by 15-cis-phytoene synthase: DO78_808.
* Prephytoene diphosphate => 15-cis-Phytoene. Prephytoene diphosphate <=> Diphosphate + 15-cis-Phytoene (R04218, EC 2.5.1.32). Catalysed by 15-cis-phytoene synthase: DO78_808.
* Prephytoene diphosphate => 15-cis-Phytoene. Prephytoene diphosphate <=> all-trans-Phytoene + Diphosphate (R07270, EC 2.5.1.32). Catalysed by 15-cis-phytoene synthase: DO78_808.

Name of this pathway: Carotenoid biosynthesis - Brucella abortus NCTC 10505
KEGG pathway babc00906
Class: Metabolism > Metabolism of terpenoids and polyketides
